A KEGG organism pathway
Organism: Pseudomonas aeruginosa YL84 (Prokaryotes > Bacteria > other Gammaproteobacteria > Pseudomonas)
The steps and any description are KEGG's general ones. This genome's genes are matched to them by orthology.

[Reaction sequence 1]
Step 1: Uracil <=> 5,6-Dihydrouracil. 5,6-Dihydrouracil + NAD+ <=> Uracil + NADH + H+ (R00977, EC 1.3.1.1). Catalysed by dihydropyrimidine dehydrogenase (NAD+) subunit PreT: AI22_01670; dihydropyrimidine dehydrogenase (NAD+) subunit PreA: AI22_01675.
Step 2: 5,6-Dihydrouracil <=> 3-Ureidopropionate. 5,6-Dihydrouracil + H2O <=> 3-Ureidopropionate (R02269, EC 3.5.2.2). Catalysed by dihydropyrimidinase: AI22_01665.
Step 3: 3-Ureidopropionate <=> beta-Alanine. 3-Ureidopropionate + H2O <=> beta-Alanine + CO2 + Ammonia (R00905, EC 3.5.1.6). Catalysed by beta-ureidopropionase / N-carbamoyl-L-amino-acid hydrolase: AI22_01655.
Step 4: New starting compound: Thymine => (R)-5,6-Dihydrothymine. (R)-5,6-Dihydrothymine + NAD+ <=> Thymine + NADH + H+ (R11026, EC 1.3.1.1). Catalysed by dihydropyrimidine dehydrogenase (NAD+) subunit PreT: AI22_01670; dihydropyrimidine dehydrogenase (NAD+) subunit PreA: AI22_01675.
Step 5: (R)-5,6-Dihydrothymine => (R)-3-Ureidoisobutyrate. (R)-5,6-Dihydrothymine + H2O <=> (R)-3-Ureidoisobutyrate (R03055, EC 3.5.2.2). Catalysed by dihydropyrimidinase: AI22_01665.
Step 6: (R)-3-Ureidoisobutyrate => (R)-3-Amino-2-methylpropanoate. (R)-3-Ureidoisobutyrate + H2O <=> (R)-3-Amino-2-methylpropanoate + CO2 + Ammonia (R04666, EC 3.5.1.6). Catalysed by beta-ureidopropionase / N-carbamoyl-L-amino-acid hydrolase: AI22_01655.

[Further reactions]
- Propanoyl-CoA <=> Propenoyl-CoA. Electron-transferring flavoprotein + Propanoyl-CoA <=> Reduced electron-transferring flavoprotein + Propenoyl-CoA (R04432, EC 1.3.8.1). Catalysed by butyryl-CoA dehydrogenase: AI22_21045.
- Propenoyl-CoA <=> 3-Hydroxypropionyl-CoA. 3-Hydroxypropionyl-CoA <=> Propenoyl-CoA + H2O (R03045, EC 4.2.1.17). Catalysed by enoyl-CoA hydratase: AI22_16110, AI22_26450; 3-hydroxyacyl-CoA dehydrogenase / enoyl-CoA hydratase / 3-hydroxybutyryl-CoA epimerase: AI22_16670; 3-hydroxyacyl-CoA dehydrogenase / enoyl-CoA hydratase / 3-hydroxybutyryl-CoA epimerase / enoyl-CoA isomerase: fadB (AI22_23550).
- 3-Oxopropanoate => Acetyl-CoA. 3-Oxopropanoate + CoA + NAD+ <=> Acetyl-CoA + CO2 + NADH + H+ (R00705, EC 1.2.1.18, 1.2.1.27). Catalysed by malonate-semialdehyde dehydrogenase (acetylating) / methylmalonate-semialdehyde dehydrogenase: AI22_11230, AI22_26340, AI22_03230.
- 3-Oxopropanoate => Acetyl-CoA. 3-Oxopropanoate + CoA + NADP+ <=> Acetyl-CoA + CO2 + NADPH + H+ (R00706, EC 1.2.1.18). Catalysed by malonate-semialdehyde dehydrogenase (acetylating) / methylmalonate-semialdehyde dehydrogenase: AI22_11230, AI22_26340, AI22_03230.
- 3-Oxopropanoate <=> beta-Alanine. L-Alanine + 3-Oxopropanoate <=> Pyruvate + beta-Alanine (R00907, EC 2.6.1.18). Catalysed by beta-alanine--pyruvate transaminase: AI22_03220, AI22_05270.
- beta-Alanine => Pantothenate. ATP + (R)-Pantoate + beta-Alanine <=> AMP + Diphosphate + Pantothenate (R02473, EC 6.3.2.1). Catalysed by pantoate--beta-alanine ligase: panC (AI22_08280).
- L-Aspartate => beta-Alanine. L-Aspartate <=> beta-Alanine + CO2 (R00489, EC 4.1.1.11). Catalysed by aspartate 1-decarboxylase: AI22_08275.
- 3-Aminopropanal => beta-Alanine. 3-Aminopropanal + NAD+ + H2O <=> beta-Alanine + NADH + H+ (R00904, EC 1.2.1.3). Catalysed by aldehyde dehydrogenase (NAD+): AI22_07400.
- Spermidine => 1,3-Diaminopropane + 4-Aminobutyraldehyde. Spermidine + Oxygen + H2O <=> 1,3-Diaminopropane + 4-Aminobutyraldehyde + Hydrogen peroxide (R01914, EC 1.5.99.6). Catalysed by spermidine dehydrogenase: AI22_27060.
- 4-Aminobutyraldehyde => 4-Aminobutanoate. 4-Aminobutyraldehyde + NAD+ + H2O <=> 4-Aminobutanoate + NADH + H+ (R02549, EC 1.2.1.19, 1.2.1.3). Catalysed by aldehyde dehydrogenase (NAD+): AI22_07400; aminobutyraldehyde dehydrogenase: AI22_19215.

The pathway described above: beta-Alanine metabolism - Pseudomonas aeruginosa YL84
KEGG pathway paeg00410
Class: Metabolism > Metabolism of other amino acids

[Modules complete in this genome]
- Pyrimidine degradation, uracil => beta-alanine, thymine => 3-aminoisobutanoate (M00046)
